Exchange/demand reaction in Acidaminococcus sp. D21
Subsystem of AGORA 1.03 Acidaminococcus sp. D21, a genome-scale metabolic model of Acidaminococcus sp. D21. It holds 101 reactions and 106 genes.

1. Demand for ATP, Cytosolic (DM_atp_c_)
   ATP + H2O => ADP + H+ + phosphate  (cytosol)

2. DNA replication (dreplication)
   => DNA replication  (cytosol)
   Genes: 563191.3.peg.1005 and 563191.3.peg.1083 and 563191.3.peg.1165 and 563191.3.peg.1342 and 563191.3.peg.1344 and 563191.3.peg.1462 and 563191.3.peg.1503 and 563191.3.peg.1550 and 563191.3.peg.1675 and 563191.3.peg.218 and 563191.3.peg.223 and 563191.3.peg.224 and 563191.3.peg.353 and 563191.3.peg.402 and 563191.3.peg.403 and 563191.3.peg.512 and 563191.3.peg.515 and 563191.3.peg.519 and 563191.3.peg.520 and 563191.3.peg.954

3. Protein biosynthesis (pbiosynthesis)
   => Protein biosynthesis  (cytosol)
   Genes: 563191.3.peg.1042 and 563191.3.peg.1063 and 563191.3.peg.1144 and 563191.3.peg.1145 and 563191.3.peg.1147 and 563191.3.peg.1170 and 563191.3.peg.1171 and 563191.3.peg.1284 and 563191.3.peg.1341 and 563191.3.peg.1343 and 563191.3.peg.1346 and 563191.3.peg.1356 and 563191.3.peg.1370 and 563191.3.peg.1501 and 563191.3.peg.1534 and 563191.3.peg.1621 and 563191.3.peg.1633 and 563191.3.peg.1638 and 563191.3.peg.1681 and 563191.3.peg.1727 and 563191.3.peg.1813 and 563191.3.peg.1814 and 563191.3.peg.1854 and 563191.3.peg.1855 and 563191.3.peg.1974 and 563191.3.peg.1975 and 563191.3.peg.198 and 563191.3.peg.2099 and 563191.3.peg.2102 and 563191.3.peg.2103 and 563191.3.peg.2104 and 563191.3.peg.258 and 563191.3.peg.264 and 563191.3.peg.267 and 563191.3.peg.268 and 563191.3.peg.270 and 563191.3.peg.297 and 563191.3.peg.335 and 563191.3.peg.356 and 563191.3.peg.496 and 563191.3.peg.498 and 563191.3.peg.500 and 563191.3.peg.501 and 563191.3.peg.502 and 563191.3.peg.505 and 563191.3.peg.506 and 563191.3.peg.530 and 563191.3.peg.568 and 563191.3.peg.588 and 563191.3.peg.784 and 563191.3.peg.921 and 563191.3.peg.923 and 563191.3.peg.924 and 563191.3.peg.925 and 563191.3.peg.926 and 563191.3.peg.930 and 563191.3.peg.931 and 563191.3.peg.932 and 563191.3.peg.933 and 563191.3.peg.934 and 563191.3.peg.935 and 563191.3.peg.936 and 563191.3.peg.937 and 563191.3.peg.938 and 563191.3.peg.939 and 563191.3.peg.940 and 563191.3.peg.941 and 563191.3.peg.942 and 563191.3.peg.943 and 563191.3.peg.944 and 563191.3.peg.945 and 563191.3.peg.946 and 563191.3.peg.947 and 563191.3.peg.948 and 563191.3.peg.949 and 563191.3.peg.950

4. RNA transcription (rtranscription)
   => RNA transcription  (cytosol)
   Genes: 563191.3.peg.1360 and 563191.3.peg.1637 and 563191.3.peg.1698 and 563191.3.peg.1797 and 563191.3.peg.2061 and 563191.3.peg.492 and 563191.3.peg.493 and 563191.3.peg.792 and 563191.3.peg.922 and 563191.3.peg.953

Boundary reactions, cytosol, leaves the system: 4-Hydroxy-benzyl alcohol; Adenosylcobalamin; Biotin.

Boundary reactions, cytosol, both ways: 4,5-dihydroxy-2,3-pentanedione; Produced biomass.

Boundary reactions, extracellular space, both ways: 4-Aminobenzoate; L-cysteate(1-); acetate; acetaldehyde; Adenosylcobalamin; L-alanine; L-alanyl-L-aspartate; L-alanyl-L-histidine; Arbutin; L-argininium(1+); Arsenobetaine; L-asparagine; L-aspartate(1-); Biotin; butyrate; butanesulfonate; calcium(2+); Cob(I)alamin; Cob(II)alamin; Cadmium; L-cysteinylglycine; Citrate; Chloride; carbon dioxide; Co2+; chromate; crotonobetaine; Cu2+; L-cysteine; Dephospho-CoA; dTMP; ethanesulfonate; ethanol; Fe2+; Fe3+; Formate; D-Fructose; gamma-butyrobetaine; L-glutamine; L-glutamate(1-); Glutarate; Glycine; glycine betaine; proton; Hydrogen; Water; Hydrogen sulfide; hexanesulfonate; Hg2+; L-histidine; Hypoxanthine; L-isoleucine; Isethionic acid; potassium; (R)-lactate; L-leucine; L-lysinium(1+); D-Methionine; L-methionine; L-methionine-R-sulfoxide; L-Methionine Sulfoxide; magnesium; Mn2+; 3-(n-Morpholino)Propanesulfonic Acid; methanesulfonate; Sodium; Nicotinate; Ammonium; NMN; O2; Ornithine; Lead; hydrogenphosphate; (R)-Pantothenate; L-proline; Putrescine; Pyridoxal; Riboflavin; Salicin; L-serine; sulfate; Spermidine; Succinate; sulfoacetate; Taurine; Thymidine; L-tryptophan; uracil; Urea; L-valine; Xanthine; Zinc.